Arginine biosynthesis - Arthrobacter sp. U41
KEGG pathway aru00220
Organism: Arthrobacter sp. U41 (Prokaryotes > Bacteria > Actinomycetota > Arthrobacter)
The steps and any description are KEGG's general ones. This genome's genes are matched to them by orthology.
Class: Metabolism > Amino acid metabolism

## Ornithine biosynthesis, glutamate => ornithine (module M00028, complete in this genome)
1) L-Glutamate => N-Acetyl-L-glutamate. Acetyl-CoA + L-Glutamate <=> CoA + N-Acetyl-L-glutamate (R00259, EC 2.3.1.1). Catalysed by amino-acid N-acetyltransferase: ASPU41_06950; glutamate N-acetyltransferase / amino-acid N-acetyltransferase: ASPU41_12770; N-acetylglutamate synthase: ASPU41_17065.
2) N-Acetyl-L-glutamate => N-Acetyl-L-glutamate 5-phosphate. ATP + N-Acetyl-L-glutamate <=> ADP + N-Acetyl-L-glutamate 5-phosphate (R02649, EC 2.7.2.8). Catalysed by acetylglutamate kinase: ASPU41_12775.
3) N-Acetyl-L-glutamate 5-phosphate => N-Acetyl-L-glutamate 5-semialdehyde. N-Acetyl-L-glutamate 5-semialdehyde + Orthophosphate + NADP+ <=> N-Acetyl-L-glutamate 5-phosphate + NADPH + H+ (R03443, EC 1.2.1.38). Catalysed by N-acetyl-gamma-glutamyl-phosphate reductase: ASPU41_12765.
4) N-Acetyl-L-glutamate 5-semialdehyde => N-Acetylornithine. N-Acetylornithine + 2-Oxoglutarate <=> N-Acetyl-L-glutamate 5-semialdehyde + L-Glutamate (R02283, EC 2.6.1.11). Catalysed by acetylornithine/N-succinyldiaminopimelate aminotransferase: argD (ASPU41_12780).
5) N-Acetylornithine <=> L-Ornithine. N-Acetylornithine + L-Glutamate <=> L-Ornithine + N-Acetyl-L-glutamate (R02282, EC 2.3.1.35). Catalysed by glutamate N-acetyltransferase / amino-acid N-acetyltransferase: ASPU41_12770.

## Arginine biosynthesis, ornithine => arginine (module M00844, complete in this genome)
1) Carbamoyl phosphate + L-Ornithine => L-Citrulline. Carbamoyl phosphate + L-Ornithine <=> Orthophosphate + L-Citrulline (R01398, EC 2.1.3.3). Catalysed by ornithine carbamoyltransferase: ASPU41_12785.
2) L-Citrulline + L-Aspartate => N-(L-Arginino)succinate. ATP + L-Citrulline + L-Aspartate <=> AMP + Diphosphate + N-(L-Arginino)succinate (R01954, EC 6.3.4.5). Catalysed by argininosuccinate synthase: ASPU41_12795.
3) N-(L-Arginino)succinate => L-Arginine + Fumarate. N-(L-Arginino)succinate <=> Fumarate + L-Arginine (R01086, EC 4.3.2.1). Catalysed by argininosuccinate lyase: ASPU41_12800.

## Ornithine-ammonia cycle (module M00978, partly present)
1) Ammonia => L-Glutamine. ATP + L-Glutamate + Ammonia <=> ADP + Orthophosphate + L-Glutamine (R00253, EC 6.3.1.2). Catalysed by glutamine synthetase: ASPU41_13260, ASPU41_13280, ASPU41_20500.
2) L-Glutamine => Carbamoyl phosphate. 2 ATP + L-Glutamine + HCO3- + H2O <=> 2 ADP + Orthophosphate + L-Glutamate + Carbamoyl phosphate (R00575, EC 6.3.5.5). Catalysed by carbamoyl-phosphate synthase large subunit: ASPU41_16900; carbamoyl-phosphate synthase small subunit: ASPU41_16905.
3) Carbamoyl phosphate => L-Citrulline. Reaction R01398 (ASPU41_12785), as in step 1 of module M00844.
4) L-Citrulline => N-(L-Arginino)succinate. Reaction R01954 (ASPU41_12795), as in step 2 of module M00844.
5) N-(L-Arginino)succinate => L-Arginine. Reaction R01086 (ASPU41_12800), as in step 3 of module M00844.
6) L-Arginine => CO2 + Ammonia. Reaction R13308. No gene is listed for this step.

## Further reactions
- L-Glutamate <=> Ammonia. L-Glutamate + NAD+ + H2O <=> 2-Oxoglutarate + Ammonia + NADH + H+ (R00243, EC 1.4.1.2). Catalysed by glutamate dehydrogenase: ASPU41_19475.
- L-Glutamate <=> Ammonia. L-Glutamate + NADP+ + H2O <=> 2-Oxoglutarate + Ammonia + NADPH + H+ (R00248, EC 1.4.1.4). Catalysed by glutamate dehydrogenase (NADP+): ASPU41_02505.
- L-Glutamine => Ammonia. L-Glutamine + H2O <=> L-Glutamate + Ammonia (R00256, EC 3.5.1.2, 6.3.5.5). Catalysed by carbamoyl-phosphate synthase large subunit: ASPU41_16900; carbamoyl-phosphate synthase small subunit: ASPU41_16905; phosphoribosylformylglycinamidine synthase subunit PurQ / glutaminase: ASPU41_08375.
- 2-Oxoglutarate => L-Glutamate. L-Alanine + 2-Oxoglutarate <=> Pyruvate + L-Glutamate (R00258, EC 2.6.1.2). Catalysed by alanine-synthesizing transaminase: ASPU41_00195.
- 2-Oxoglutarate => L-Glutamate. L-Aspartate + 2-Oxoglutarate <=> Oxaloacetate + L-Glutamate (R00355, EC 2.6.1.1). Catalysed by aspartate aminotransferase: ASPU41_00960, ASPU41_12305; aspartate aminotransferase: ASPU41_01750.

## Other genes on the map
- ASPU41_04670: glutaminase

## Modules complete in this genome
- Ornithine biosynthesis, glutamate => ornithine (M00028)
- Arginine biosynthesis, ornithine => arginine (M00844)
